Pathway: Peptidoglycan biosynthesis - Bifidobacterium breve JCM 7017
KEGG pathway bbrj00550
Organism: Bifidobacterium breve JCM 7017 (Prokaryotes > Bacteria > Actinomycetota > Bifidobacterium)
Derived from the reference map by orthology, which does not show that the pathway is active here.
Class: Metabolism > Glycan biosynthesis and metabolism

Peptidoglycan is a macromolecule made of long aminosugar strands cross-linked by short peptides. It forms the cell wall in bacteria surrounding the cytoplasmic membrane. The glycan strands are typically comprised of repeating N-acetylglucosamine (GlcNAc) and N-acetylmuramic acid (MurNAc) disaccharides. Each MurNAc is linked to a peptide of three to five amino acid residues. Disaccharide subunits are first assembled on the cytoplasmic side of the bacterial membrane on a polyisoprenoid anchor (lipid I and II). Polymerization of disaccharide subunits by transglycosylases and cross-linking of glycan strands by transpeptidases occur on the other side of the membrane. Bacterial cell wall biosynthesis inhibitors form a major class of antibiotics.

Reactions
UDP-N-acetyl-alpha-D-glucosamine => UDP-N-acetyl-3-(1-carboxyvinyl)-D-glucosamine. Phosphoenolpyruvate + UDP-N-acetyl-alpha-D-glucosamine <=> UDP-N-acetyl-3-(1-carboxyvinyl)-D-glucosamine + Orthophosphate (R00660, EC 2.5.1.7). Catalysed by UDP-N-acetylglucosamine 1-carboxyvinyltransferase: B7017_1953.
UDP-N-acetyl-3-(1-carboxyvinyl)-D-glucosamine => UDP-N-acetylmuramate. UDP-N-acetylmuramate + NAD+ <=> UDP-N-acetyl-3-(1-carboxyvinyl)-D-glucosamine + NADH + H+ (R03191, EC 1.3.1.98). Catalysed by UDP-N-acetylmuramate dehydrogenase: B7017_1869.
UDP-N-acetylmuramate => UDP-N-acetylmuramoyl-L-alanine. ATP + UDP-N-acetylmuramate + L-Alanine <=> ADP + Orthophosphate + UDP-N-acetylmuramoyl-L-alanine (R03193, EC 6.3.2.8). Catalysed by UDP-N-acetylmuramate--alanine ligase: B7017_1227.
UDP-N-acetylmuramoyl-L-alanine => UDP-N-acetylmuramoyl-L-alanyl-D-glutamate. ATP + UDP-N-acetylmuramoyl-L-alanine + D-Glutamate <=> ADP + Orthophosphate + UDP-N-acetylmuramoyl-L-alanyl-D-glutamate (R02783, EC 6.3.2.9). Catalysed by UDP-N-acetylmuramoylalanine--D-glutamate ligase: B7017_1230.
UDP-N-acetylmuramoyl-L-alanyl-gamma-D-glutamyl-L-lysine + D-Alanyl-D-alanine => UDPMurNAc(oyl-L-Ala-D-gamma-Glu-L-Lys-D-Ala-D-Ala). ATP + UDP-N-acetylmuramoyl-L-alanyl-gamma-D-glutamyl-L-lysine + D-Alanyl-D-alanine <=> ADP + Orthophosphate + UDPMurNAc(oyl-L-Ala-D-gamma-Glu-L-Lys-D-Ala-D-Ala) (R04573, EC 6.3.2.10). Catalysed by UDP-N-acetylmuramoyl-tripeptide--D-alanyl-D-alanine ligase: B7017_1232.
UDPMurNAc(oyl-L-Ala-D-gamma-Glu-L-Lys-D-Ala-D-Ala) + di-trans,poly-cis-Undecaprenyl phosphate => MurAc(oyl-L-Ala-D-gamma-Glu-L-Lys-D-Ala-D-Ala)-diphospho-undecaprenol. UDPMurNAc(oyl-L-Ala-D-gamma-Glu-L-Lys-D-Ala-D-Ala) + di-trans,poly-cis-Undecaprenyl phosphate <=> UMP + MurAc(oyl-L-Ala-D-gamma-Glu-L-Lys-D-Ala-D-Ala)-diphospho-undecaprenol (R05629, EC 2.7.8.13). Catalysed by phospho-N-acetylmuramoyl-pentapeptide-transferase: B7017_1231.
MurAc(oyl-L-Ala-D-gamma-Glu-L-Lys-D-Ala-D-Ala)-diphospho-undecaprenol => Undecaprenyl-diphospho-N-acetylmuramoyl-(N-acetylglucosamine)-L-alanyl-gamma-D-glutamyl-L-lysyl-D-alanyl-D-alanine. MurAc(oyl-L-Ala-D-gamma-Glu-L-Lys-D-Ala-D-Ala)-diphospho-undecaprenol + UDP-N-acetyl-alpha-D-glucosamine <=> Undecaprenyl-diphospho-N-acetylmuramoyl-(N-acetylglucosamine)-L-alanyl-gamma-D-glutamyl-L-lysyl-D-alanyl-D-alanine + UDP (R05662, EC 2.4.1.227). Catalysed by UDP-N-acetylglucosamine--N-acetylmuramyl-(pentapeptide) pyrophosphoryl-undecaprenol N-acetylglucosamine transferase: B7017_1228.
Undecaprenyl-diphospho-N-acetylmuramoyl-(N-acetylglucosamine)-L-alanyl-gamma-D-glutamyl-L-lysyl-D-alanyl-D-alanine => Undecaprenyl-diphospho-N-acetylmuramoyl-(N-acetylglucosamine)-L-alanyl-D-isoglutaminyl-L-lysyl-D-alanyl-D-alanine. ATP + Undecaprenyl-diphospho-N-acetylmuramoyl-(N-acetylglucosamine)-L-alanyl-gamma-D-glutamyl-L-lysyl-D-alanyl-D-alanine + Ammonia <=> ADP + Orthophosphate + Undecaprenyl-diphospho-N-acetylmuramoyl-(N-acetylglucosamine)-L-alanyl-D-isoglutaminyl-L-lysyl-D-alanyl-D-alanine (R05030, EC 6.3.5.13). Catalysed by lipid II isoglutaminyl synthase (glutamine-hydrolysing): B7017_0233; lipid II isoglutaminyl synthase (glutamine-hydrolysing): B7017_0232.
UDP-N-acetylmuramoyl-L-alanyl-D-glutamate => UDP-N-acetylmuramoyl-L-alanyl-gamma-D-glutamyl-meso-2,6-diaminopimelate. ATP + UDP-N-acetylmuramoyl-L-alanyl-D-glutamate + meso-2,6-Diaminoheptanedioate <=> ADP + Orthophosphate + UDP-N-acetylmuramoyl-L-alanyl-gamma-D-glutamyl-meso-2,6-diaminopimelate (R02788, EC 6.3.2.13). Catalysed by UDP-N-acetylmuramoyl-L-alanyl-D-glutamate--2,6-diaminopimelate ligase: B7017_1210.
UDP-N-acetylmuramoyl-L-alanyl-gamma-D-glutamyl-meso-2,6-diaminopimelate + D-Alanyl-D-alanine => UDP-N-acetylmuramoyl-L-alanyl-D-glutamyl-6-carboxy-L-lysyl-D-alanyl-D-alanine. ATP + UDP-N-acetylmuramoyl-L-alanyl-gamma-D-glutamyl-meso-2,6-diaminopimelate + D-Alanyl-D-alanine <=> ADP + Orthophosphate + UDP-N-acetylmuramoyl-L-alanyl-D-glutamyl-6-carboxy-L-lysyl-D-alanyl-D-alanine (R04617, EC 6.3.2.10). Catalysed by UDP-N-acetylmuramoyl-tripeptide--D-alanyl-D-alanine ligase: B7017_1232.
UDP-N-acetylmuramoyl-L-alanyl-D-glutamyl-6-carboxy-L-lysyl-D-alanyl-D-alanine + di-trans,poly-cis-Undecaprenyl phosphate => Undecaprenyl-diphospho-N-acetylmuramoyl-L-alanyl-D-glutamyl-meso-2,6-diaminopimeloyl-D-alanyl-D-alanine. UDP-N-acetylmuramoyl-L-alanyl-D-glutamyl-6-carboxy-L-lysyl-D-alanyl-D-alanine + di-trans,poly-cis-Undecaprenyl phosphate <=> UMP + Undecaprenyl-diphospho-N-acetylmuramoyl-L-alanyl-D-glutamyl-meso-2,6-diaminopimeloyl-D-alanyl-D-alanine (R05630, EC 2.7.8.13). Catalysed by phospho-N-acetylmuramoyl-pentapeptide-transferase: B7017_1231.
Undecaprenyl-diphospho-N-acetylmuramoyl-L-alanyl-D-glutamyl-meso-2,6-diaminopimeloyl-D-alanyl-D-alanine => Undecaprenyl-diphospho-N-acetylmuramoyl-(N-acetylglucosamine)-L-alanyl-D-glutamyl-meso-2,6-diaminopimeloyl-D-alanyl-D-alanine. Undecaprenyl-diphospho-N-acetylmuramoyl-L-alanyl-D-glutamyl-meso-2,6-diaminopimeloyl-D-alanyl-D-alanine + UDP-N-acetyl-alpha-D-glucosamine <=> Undecaprenyl-diphospho-N-acetylmuramoyl-(N-acetylglucosamine)-L-alanyl-D-glutamyl-meso-2,6-diaminopimeloyl-D-alanyl-D-alanine + UDP (R05032, EC 2.4.1.227). Catalysed by UDP-N-acetylglucosamine--N-acetylmuramyl-(pentapeptide) pyrophosphoryl-undecaprenol N-acetylglucosamine transferase: B7017_1228.
UDP-N-acetyl-3-(1-carboxyvinyl)-D-glucosamine => UDP-N-acetylmuramate. UDP-N-acetylmuramate + NADP+ <=> UDP-N-acetyl-3-(1-carboxyvinyl)-D-glucosamine + NADPH + H+ (R03192, EC 1.3.1.98). Catalysed by UDP-N-acetylmuramate dehydrogenase: B7017_1869.
D-Alanine <=> D-Alanyl-D-alanine. ATP + 2 D-Alanine <=> ADP + Orthophosphate + D-Alanyl-D-alanine (R01150, EC 6.3.2.4). Catalysed by D-alanine-D-alanine ligase: B7017_0297.
trans,trans-Farnesyl diphosphate => di-trans,poly-cis-Undecaprenyl diphosphate. trans,trans-Farnesyl diphosphate + 8 Isopentenyl diphosphate <=> di-trans,poly-cis-Undecaprenyl diphosphate + 8 Diphosphate (R06447, EC 2.5.1.31). Catalysed by undecaprenyl diphosphate synthase: B7017_0622.
di-trans,poly-cis-Undecaprenyl diphosphate => di-trans,poly-cis-Undecaprenyl phosphate. di-trans,poly-cis-Undecaprenyl diphosphate + H2O <=> di-trans,poly-cis-Undecaprenyl phosphate + Orthophosphate (R05627, EC 3.6.1.27). Catalysed by undecaprenyl-diphosphatase: B7017_0983.

Other genes on the map
B7017_1234: Peptidoglycan synthetase FtsI, penicillin-binding protein [K03587; EC 3.4.16.4]
B7017_0081: Penicillin-binding protein [K05364]
B7017_1695: putative secreted protein with D-Ala-D-Ala carboxypeptidase 3 (S13) domain [K07259; EC 3.4.16.4, 3.4.21.-]
